Tyrosine metabolism in Parabacteroides distasonis ATCC 8503
Subsystem of AGORA2 Parabacteroides distasonis ATCC 8503, a genome-scale metabolic model of Parabacteroides distasonis ATCC 8503, version 2.01. It holds 6 reactions and 7 genes.
Reactions are grouped by the subsystem they have in other AGORA2 strains.

1. Arogenate dehydrogenase (NAD+), EC 1.3.1.43
   L-Arogenate + NAD+ <=> CO2 + NADH + L-tyrosine  (cytoplasm)
   Genes: 435591.13.1363_24.peg

2. Tyrosine Transaminase, EC 2.6.1.1, 2.6.1.5, 2.6.1.57, 2.6.1.9
   2-Oxoglutarate + L-tyrosine <=> 3-(4-hydroxyphenyl)pyruvate + L-glutamate  (cytoplasm)
   Genes: 435591.13.1361_16_21.peg or 435591.13.1361_16_21.peg or 435591.13.1452_21.peg or 435591.13.2009_21.peg or 435591.13.3455_21.peg or 435591.13.951_20.peg

3. indolepyruvate ferredoxin oxidoreductase (hydroxyphenylpyvurate), EC 1.2.7.8
   3-(4-hydroxyphenyl)pyruvate + CoA + Oxidized ferredoxin + H+ <=> CO2 + Reduced ferredoxin + 4-Hydroxyphenylacetyl-CoA  (cytoplasm)

4. phenylacetate-CoA ligase (hydroxyphenylacetate), EC 6.2.1.-
   4-hydroxyphenylacetate + ATP + CoA <=> AMP + 4-Hydroxyphenylacetyl-CoA + Diphosphate  (cytoplasm)

5. prephenate dehydrogenase, EC 1.3.1.12
   NAD+ + Prephenate => 3-(4-hydroxyphenyl)pyruvate + CO2 + NADH  (cytoplasm)
   Genes: 435591.13.1363_24.peg

6. PrephenateNADP+ oxidoreductase(decarboxylating), EC 1.3.1.13
   NADP+ + Prephenate => 3-(4-hydroxyphenyl)pyruvate + CO2 + NADPH  (cytoplasm)
   Genes: 435591.18.peg.1409

Genes: 435591.13.1363_24.peg, 435591.18.peg.1409, 435591.13.1361_16_21.peg, 435591.13.1452_21.peg, 435591.13.2009_21.peg, 435591.13.3455_21.peg, 435591.13.951_20.peg